One subsystem of 165185.0 (lanl/friendlyNets), a genome-scale metabolic model of uncultured Eubacterium sp.: 9 reactions and 5 genes.
The model file names no subsystems; reactions are grouped by the subsystem or pathway that their identifiers have in BiGG, VMH, KEGG or MetaCyc, so a group may be only a fragment of its pathway.

- D-Ribulose5-phosphate -> Formate + 3-4-dihydroxy-2-butanone4-phosphate + H+ in the cytosol. D-ribulose 5-phosphate formate-lyase (L-3,4-dihydroxybutan-2-one 4-phosphate-forming) (EC 4.1.99.12), encoded by SCJ76436.1.
- 4--1-D-Ribitylamino-5-aminouracil + 3-4-dihydroxy-2-butanone4-phosphate -> 6-7-Dimethyl-8--1-D-ribityllumazine + 2 H2O + Phosphate + H+ in the cytosol. 5-amino-6-(D-ribitylamino)uracil butanedionetransferase (EC 2.5.1.78), encoded by SCJ76414.1.
- H+ + 2 6-7-Dimethyl-8--1-D-ribityllumazine -> Riboflavin + 4--1-D-Ribitylamino-5-aminouracil in the cytosol. 6,7-Dimethyl-8-(1-D-ribityl)lumazine:6,7-dimethyl-8-(1-D-ribityl)lumazine 2,3-butanediyltransferase (EC 2.5.1.9), encoded by SCJ76459.1.
- Riboflavin + ATP -> FMN + ADP + H+ in the cytosol. ATP:riboflavin 5'-phosphotransferase (EC 2.7.1.26), encoded by SCJ75229.1.
- ATP + FMN -> PPi + FAD in the cytosol. ATP:FMN adenylyltransferase (EC 2.7.7.2), encoded by SCJ75229.1.
- 3 H2O + GTP -> 2,5-Diamino-6-(5'-phosphoribosylamino)-4-pyrimidineone + PPi + Formate + 3 H+ in the cytosol. GTP 7,8-8,9-dihydrolase (diphosphate-forming) (EC 3.5.4.25), encoded by SCJ76436.1.
- H2O + H+ + 2,5-Diamino-6-(5'-phosphoribosylamino)-4-pyrimidineone -> 5-Amino-6--5-phosphoribosylaminouracil + NH3 in the cytosol. 2,5-Diamino-6-hydroxy-4-(5-phosphoribosylamino)-pyrimidine 2-aminohydrolase (EC 3.5.4.26), encoded by SCJ76478.1.
- 5-Amino-6--5-phosphoribitylaminouracil + NADP <-> NADPH + H+ + 5-Amino-6--5-phosphoribosylaminouracil in the cytosol. 5-amino-6-(5-phosphoribitylamino)uracil:NADP+ 1'-oxidoreductase (EC 1.1.1.193), encoded by SCJ76478.1.
- 2,5-diamino-6-ribitylamino-4(3H)-pyrimidinone 5'-phosphate + H2O + H+ -> NH3 + 5-Amino-6--5-phosphoribitylaminouracil in the cytosol. 2,5-diamino-6-ribitylamino-4(3H)-pyrimidinone 5'-phosphate deaminase (EC 3.5.4.-), encoded by SCJ76478.1.

Genes: SCJ76436.1, SCJ75229.1, SCJ76414.1, SCJ76459.1, SCJ76478.1

Subsystem: Riboflavin metabolism